Flavobacterium_sp._MED217_SEED_model (yw595/SEED): Pentose and glucuronate interconversions
Organism: Leeuwenhoekiella blandensis MED217
14 reactions and 13 genes.
The model file names no subsystems; reactions are grouped by the subsystem or pathway that their identifiers have in BiGG, VMH, KEGG or MetaCyc, so a group may be only a fragment of its pathway.

1. 2,5-dioxopentanoate:NADP+ 5-oxidoreductase (rxn00196), EC 1.2.1.26
   H2O + NADP + 2,5-Dioxopentanoate <-> NADPH + 2-Oxoglutarate + 2 H+  (cytosol)
   Genes: peg.1659

2. D-Xylose ketol-isomerase (rxn01044), EC 5.3.1.5
   Xylose <-> D-Lyxulose  (cytosol)
   Genes: peg.2470

3. ATP:D-xylulose 5-phosphotransferase (rxn01199), EC 2.7.1.17
   ATP + D-Lyxulose <-> ADP + D-Xylulose5-phosphate  (cytosol)
   Genes: peg.2471

4. L-ribulose-5-phosphate 4-epimerase (rxn04082), EC 5.1.3.4
   L-ribulose-5-phosphate <-> D-Xylulose5-phosphate  (cytosol)
   Genes: peg.3517

5. D-Mannonate:NAD+ 5-oxidoreductase (rxn01775), EC 1.1.1.57
   NAD + D-Mannonate <-> NADH + H+ + D-Fructuronate  (cytosol)
   Genes: peg.2142

6. D-Glucuronate ketol-isomerase (rxn01080), EC 5.3.1.12
   Glucuronate <-> D-Fructuronate  (cytosol)
   Genes: peg.2130

7. D-Altronate:NAD+ 3-oxidoreductase (rxn01857), EC 1.1.1.58
   NAD + D-Altronate <-> NADH + H+ + D-Tagaturonate  (cytosol)
   Genes: peg.2136

8. D-Galacturonate ketol-isomerase (rxn01457), EC 5.3.1.12
   D-Galacturonate <-> D-Tagaturonate  (cytosol)
   Genes: peg.2130

9. D-Altronate hydro-lyase (rxn01122), EC 4.2.1.7
   D-Altronate -> H2O + 2-keto-3-deoxygluconate  (cytosol)
   Genes: peg.2137

10. UDPglucose:NAD+ oxidoreductase (rxn00211), EC 1.1.1.22
   H2O + 2 NAD + UDP-glucose <-> 2 NADH + 3 H+ + UDPglucuronate  (cytosol)
   Genes: peg.435

11. L-Arabinose ketol-isomerase (rxn01292), EC 5.3.1.4
   L-Arabinose <-> L-Ribulose  (cytosol)
   Genes: peg.3515

12. ATP:L-ribulose 5-phosphotransferase (rxn01763), EC 2.7.1.16
   ATP + L-Ribulose <-> ADP + L-ribulose-5-phosphate  (cytosol)
   Genes: peg.3518

13. D-mannonate hydro-lyase (rxn03885), EC 4.2.1.8
   D-Mannonate -> H2O + 2-keto-3-deoxygluconate  (cytosol)
   Genes: (peg.2143) or (peg.270)

14. ATP:D-ribulose 5-phosphotransferase (rxn01114), EC 2.7.1.16
   ATP + D-Ribulose <-> ADP + D-Ribulose5-phosphate  (cytosol)
   Genes: peg.3518